Streptococcus gordonii str. Challis substr. CH1 (cgj-tang/MAMBO_MCMC_run): Butanoate metabolism
Organism: Streptococcus gordonii str. Challis substr. CH1
4 reactions and 6 genes.
The model file names no subsystems; reactions are grouped by the subsystem or pathway that their identifiers have in BiGG, VMH, KEGG or MetaCyc, so a group may be only a fragment of its pathway.

1. R R butanediol dehydrogenase (BTDD_RR), EC 1.1.1.4
   R R 2 3 Butanediol + Nicotinamide adenine dinucleotide <-> (R)-Acetoin + proton + Nicotinamide adenine dinucleotide - reduced  (cytosol)
   Genes: g.1638.peg.783 [g48] or g.1638.peg.1969 [g135]

2. acetoin dehydrogenase (ACTD), EC 1.1.1.5
   (R)-Acetoin + Nicotinamide adenine dinucleotide -> Diacetyl + proton + Nicotinamide adenine dinucleotide - reduced  (cytosol)
   Genes: g.1638.peg.783 [g48]

3. acetoin dehydrogenase complex (ACTNDH), EC 2.3.1.190
   (R)-Acetoin + Coenzyme A + Nicotinamide adenine dinucleotide <-> acetaldehyde + Acetyl-CoA + proton + Nicotinamide adenine dinucleotide - reduced  (cytosol)
   Genes: g.1638.peg.303 [g49] and g.1638.peg.139 [g50] and g.1638.peg.497 [g51] and g.1638.peg.609 [g52]

4. (S,S)-Butane-2,3-diol:NAD+ oxidoreductase (SBTDOX), EC 1.1.1.76
   (S,S)-2,3-Butanediol + Nicotinamide adenine dinucleotide <-> (S)-Acetoin + proton + Nicotinamide adenine dinucleotide - reduced  (cytosol)
   Genes: g.1638.peg.1969 [g135]

Genes: g.1638.peg.783, g.1638.peg.303, g.1638.peg.139, g.1638.peg.497, g.1638.peg.609, g.1638.peg.1969